acrylate degradation II in an organism or community that the file does not name
Subsystem of Leptolyngbya_sp.O-77 (paromita98/RECONSTRUCTION-OF-GENOME-SCALE-METABOLIC-MODEL), a genome-scale metabolic model of an organism or community that the file does not name. It holds 3 reactions and 1 gene.

1. Propanoate:CoA ligase (AMP-forming), EC 6.2.1.17
   ATP + CoA + Propionate → PPi + H+ + AMP + Propionyl-CoA  (cytosol)
   Genes: NZ_AP017367_1_2776860_2778722
   KEGG R00925; MetaNetX MNXR106753

2. ATP:propanoate adenylyltransferase, EC 6.2.1.17
   ATP + Propionate → PPi + Propionyladenylate  (cytosol)
   Genes: NZ_AP017367_1_2776860_2778722
   KEGG R01354; MetaNetX MNXR106947

3. Propionyladenylate:CoA propionyltransferase, EC 6.2.1.17
   CoA + Propionyladenylate → H+ + AMP + Propionyl-CoA  (cytosol)
   Genes: NZ_AP017367_1_2776860_2778722
   KEGG R00926; MetaNetX MNXR106754